One subsystem of AGORA2 Escherichia coli EC1738, a genome-scale metabolic model of Escherichia coli EC1738, version 2.01: 23 reactions and 22 genes.

- 2 ATP + L-glutamine + H2O + Bicarbonate => 2 ADP + Carbamoyl phosphate + L-glutamate + 2 H+ + phosphate in the cytosol. Carbamoyl-Phosphate Synthase (Glutamine-Hydrolysing) (EC 6.3.5.5), encoded by 1005535.3.263_4.peg or 1005535.3.264_1.peg. Rhea 18636; KEGG R00575; MetaNetX MNXR96485.
- L-aspartate + Carbamoyl phosphate => N-Carbamoyl-L-aspartate + H+ + phosphate in the cytosol. aspartate carbamoyltransferase (EC 2.1.3.2), encoded by 1005535.3.82_5.peg. Rhea 20016; KEGG R01397; MetaNetX MNXR96080.
- (S)-dihydroorotate + H2O <=> N-Carbamoyl-L-aspartate + H+ in the cytosol. Dihydroorotase (EC 3.5.2.3), encoded by 1005535.3.1597_6.peg. Rhea 24299; KEGG R01993; MetaNetX MNXR97428.
- ATP + L-glutamine + H2O + UTP => ADP + CTP + L-glutamate + 2 H+ + phosphate in the cytosol. CTP Synthase (Glutamine) (EC 6.3.4.2), encoded by 1005535.3.3760_19.peg. Rhea 26429; KEGG R00573; MetaNetX MNXR96945.
- (S)-dihydroorotate + Ubiquinone-8 => Orotate + Ubiquinol-8 in the cytosol. dihydoorotic acid dehydrogenase (quinone8) (EC 1.3.5.2), encoded by 1005535.3.1212_12.peg. MetaNetX MNXR68704.
- Orotate + 5-Phospho-alpha-D-ribose 1-diphosphate => Orotidine 5-phosphate + Diphosphate in the cytosol. Orotidine-5-phosphate pyrophosphate phosphoribosyltransferase (EC 2.4.2.10), encoded by 1005535.3.4049_13.peg. MetaNetX MNXR69599.
- H+ + Orotidine 5-phosphate => CO2 + UMP in the cytosol. Orotidine-5-Phosphate Decarboxylase (EC 4.1.1.23), encoded by 1005535.3.2006_14.peg. Rhea 11599; KEGG R00965; MetaNetX MNXR102190.
- (S)-dihydroorotate + Menaquinone 8 => Menaquinol 8 + Orotate in the cytosol. dihydroorotic acid (menaquinone-8) (EC 1.3.5.2), encoded by 1005535.3.1212_12.peg. MetaNetX MNXR26702.
- ATP + Uridine => ADP + H+ + UMP in the cytosol. Uridine Kinase (ATP:Uridine) (EC 2.7.1.213, 2.7.1.48), encoded by ECEC1738_RS11685 or WP_001295424.1 or (WP_000808389.1 or ECEC1738_RS08050). KEGG R00964; MetaNetX MNXR105162.
- Cytidine + dCTP => CMP + dCDP + H+ in the cytosol. cytidine kinase (dCTP:Cytidine) (EC 2.7.1.48), encoded by ECEC1738_RS11685 or (ECEC1738_RS08050 or WP_000808389.1). MetaNetX MNXR73903.
- Cytidine + dUTP => CMP + dUDP + H+ in the cytosol. cytidine kinase (dUTP:Cytidine) (EC 2.7.1.48), encoded by ECEC1738_RS11685 or (ECEC1738_RS08050 or WP_000808389.1). MetaNetX MNXR73904.
- Cytidine + dATP => CMP + dADP + H+ in the cytosol. cytidine kinase (dATP:Cytidine) (EC 2.7.1.48), encoded by ECEC1738_RS11685 or (ECEC1738_RS08050 or WP_000808389.1). MetaNetX MNXR59265.
- Cytidine + dGTP => CMP + dGDP + H+ in the cytosol. cytidine kinase (dGTP:Cytidine) (EC 2.7.1.48), encoded by ECEC1738_RS11685 or (ECEC1738_RS08050 or WP_000808389.1). MetaNetX MNXR73843.
- Cytidine + dTTP => CMP + dTDP + H+ in the cytosol. cytidine kinase (dTTP:Cytidine) (EC 2.7.1.48), encoded by ECEC1738_RS11685 or (WP_000808389.1 or ECEC1738_RS08050). MetaNetX MNXR73844.
- GTP + Uridine => GDP + H+ + UMP in the cytosol. uridine kinase (GTP:Uridine) (EC 2.7.1.48), encoded by ECEC1738_RS11685 or WP_001295424.1 or (ECEC1738_RS08050 or WP_000808389.1). KEGG R00968; MetaNetX MNXR105163.
- ITP(3-) + Uridine => H+ + IDP(3-) + UMP in the cytosol. uridine kinase (ITP:Uridine) (EC 2.7.1.48), encoded by ECEC1738_RS11685 or WP_001295424.1 or (ECEC1738_RS08050 or WP_000808389.1). KEGG R00970; MetaNetX MNXR105164.
- Uridine + UTP => H+ + UDP + UMP in the cytosol. uridine kinase (UTP:Uridine) (EC 2.7.1.48), encoded by ECEC1738_RS11685 or (ECEC1738_RS08050 or WP_000808389.1). MetaNetX MNXR73712.
- dCTP + Uridine => dCDP + H+ + UMP in the cytosol. uridine kinase (dCTP:Uridine) (EC 2.7.1.48), encoded by ECEC1738_RS11685 or (WP_000808389.1 or ECEC1738_RS08050). MetaNetX MNXR73895.
- dUTP + Uridine => dUDP + H+ + UMP in the cytosol. uridine kinase (dUTP:Uridine) (EC 2.7.1.48), encoded by ECEC1738_RS11685 or (WP_000808389.1 or ECEC1738_RS08050). MetaNetX MNXR73896.
- dATP + Uridine => dADP + H+ + UMP in the cytosol. uridine kinase (dATP:Uridine) (EC 2.7.1.48), encoded by ECEC1738_RS11685 or (ECEC1738_RS08050 or WP_000808389.1). MetaNetX MNXR59266.
- dGTP + Uridine => dGDP + H+ + UMP in the cytosol. uridine kinase (dGTP:Uridine) (EC 2.7.1.48), encoded by ECEC1738_RS11685 or (ECEC1738_RS08050 or WP_000808389.1). MetaNetX MNXR73814.
- dTTP + Uridine => dTDP + H+ + UMP in the cytosol. uridine kinase (dTTP:Uridine) (EC 2.7.1.48), encoded by ECEC1738_RS11685 or (WP_000808389.1 or ECEC1738_RS08050). MetaNetX MNXR73845.
- alpha-D-Ribose 5-phosphate + uracil <=> H2O + Pseudouridine 5-phosphate in the cytosol. yUMP synthetase (EC 4.2.1.70), encoded by (ECEC1738_RS10145 and ECEC1738_RS05895) or ((ECEC1738_RS00685 or WP_000079092.1) and (ECEC1738_RS17775 or WP_000846342.1) and ECEC1738_RS10770 and ECEC1738_RS23750 and ECEC1738_RS16160 and ECEC1738_RS17255). MetaNetX MNXR70083.

Genes: 1005535.3.82_5.peg, 1005535.3.263_4.peg, 1005535.3.264_1.peg, 1005535.3.3760_19.peg, 1005535.3.1212_12.peg, 1005535.3.1597_6.peg, 1005535.3.2006_14.peg, 1005535.3.4049_13.peg, ECEC1738_RS11685, WP_001295424.1, WP_000808389.1, ECEC1738_RS08050, ECEC1738_RS10145, ECEC1738_RS05895, ECEC1738_RS00685, WP_000079092.1, ECEC1738_RS17775, WP_000846342.1, ECEC1738_RS10770, ECEC1738_RS23750, ECEC1738_RS16160, ECEC1738_RS17255

Subsystem: Pyrimidine synthesis